Glycolysis / Gluconeogenesis in Toxoplasma gondii ME49
Subsystem of model_tgondii_dss (BioSystemsUM/merlinv4_paper), a genome-scale metabolic model of Toxoplasma gondii ME49. It holds 21 reactions and 30 genes.

1. 2-Phospho-D-glycerate <=> 3-Phospho-D-glycerate, EC 5.4.2.12, 5.4.2.11
   2-Phospho-D-glycerate ⇌ 3-Phospho-D-glycerate  (inside)
   Genes: PGMII

2. ATP + 3-Phospho-D-glycerate <=> ADP + 3-Phospho-D-glyceroyl phosphate, EC 2.7.2.3
   ATP + 3-Phospho-D-glycerate ⇌ ADP + 3-Phospho-D-glyceroyl phosphate  (inside)
   Genes: PGKII or PGKI

3. D-Glyceraldehyde 3-phosphate + Orthophosphate + NAD+ <=> 3-Phospho-D-glyceroyl phosphate + NADH + H+, EC 1.2.1.59, 1.2.1.12
   NAD+ + Orthophosphate + D-Glyceraldehyde 3-phosphate ⇌ H+ + NADH + 3-Phospho-D-glyceroyl phosphate  (inside)
   Genes: GAPDH2 or GAPDH1

4. 3-Phospho-D-glyceroyl phosphate <=> 2,3-Bisphospho-D-glycerate, EC 5.4.2.4
   3-Phospho-D-glyceroyl phosphate ⇌ 2,3-Bisphospho-D-glycerate  (inside)
   Genes: PGMII

5. D-Glucose 1-phosphate <=> alpha-D-Glucose 6-phosphate, EC 5.4.2.2, 5.4.2.5
   D-Glucose 1-phosphate ⇌ alpha-D-Glucose 6-phosphate  (inside)
   Genes: GPM2

6. alpha-D-Glucose 6-phosphate <=> beta-D-Glucose 6-phosphate, EC 5.3.1.9, 5.1.3.15
   alpha-D-Glucose 6-phosphate ⇌ beta-D-Glucose 6-phosphate  (inside)
   Genes: GPI

7. beta-D-Glucose 6-phosphate <=> beta-D-Fructose 6-phosphate, EC 5.3.1.9
   beta-D-Glucose 6-phosphate ⇌ beta-D-Fructose 6-phosphate  (inside)
   Genes: GPI

8. Diphosphate + beta-D-Fructose 6-phosphate <=> Orthophosphate + beta-D-Fructose 1,6-bisphosphate, EC 2.7.1.90
   Diphosphate + beta-D-Fructose 6-phosphate ⇌ beta-D-Fructose 1,6-bisphosphate + Orthophosphate  (inside)
   Genes: PFKII or TGME49_240890

9. beta-D-Fructose 1,6-bisphosphate <=> Glycerone phosphate + D-Glyceraldehyde 3-phosphate, EC 4.1.2.13
   beta-D-Fructose 1,6-bisphosphate ⇌ Glycerone phosphate + D-Glyceraldehyde 3-phosphate  (inside)
   Genes: TGME49_321900 or TGME49_236050 or TGME49_236040

10. D-Glyceraldehyde 3-phosphate <=> Glycerone phosphate, EC 5.3.1.1
   D-Glyceraldehyde 3-phosphate ⇌ Glycerone phosphate  (inside)
   Genes: TPI-II or TPI-I

11. beta-D-Fructose 1,6-bisphosphate + H2O <=> beta-D-Fructose 6-phosphate + Orthophosphate, EC 3.1.3.11
   H2O + beta-D-Fructose 1,6-bisphosphate ⇌ beta-D-Fructose 6-phosphate + Orthophosphate  (inside)
   Genes: TGME49_205380 or TGME49_247510

12. alpha-D-Glucose 6-phosphate <=> beta-D-Fructose 6-phosphate, EC 5.3.1.9
   alpha-D-Glucose 6-phosphate ⇌ beta-D-Fructose 6-phosphate  (inside)
   Genes: GPI

13. ATP + beta-D-Glucose <=> ADP + beta-D-Glucose 6-phosphate, EC 2.7.1.2, 2.7.1.1
   ATP + beta-D-Glucose ⇌ beta-D-Glucose 6-phosphate + ADP  (inside)
   Genes: TGME49_265450

14. ATP + alpha-D-Glucose <=> ADP + alpha-D-Glucose 6-phosphate, EC 2.7.1.2, 2.7.1.1
   alpha-D-Glucose + ATP ⇌ ADP + alpha-D-Glucose 6-phosphate  (inside)
   Genes: TGME49_265450

15. ATP + Oxaloacetate <=> ADP + Phosphoenolpyruvate + CO2, EC 4.1.1.49
   ATP + Oxaloacetate ⇌ Phosphoenolpyruvate + ADP + CO2  (inside)
   Genes: TGME49_289930 or TGME49_289650

16. 2-Phospho-D-glycerate <=> Phosphoenolpyruvate + H2O, EC 4.2.1.11
   2-Phospho-D-glycerate ⇌ H2O + Phosphoenolpyruvate  (inside)
   Genes: TGME49_268850 or TGME49_268860

17. ATP + Pyruvate <=> ADP + Phosphoenolpyruvate, EC 2.7.1.40
   ATP + Pyruvate ⇌ Phosphoenolpyruvate + ADP  (inside)
   Genes: PYKII or PYKI

18. Pyruvate + Thiamin diphosphate <=> 2-(alpha-Hydroxyethyl)thiamine diphosphate + CO2, EC 4.1.1.1, 2.2.1.6, 1.2.4.1
   Thiamin diphosphate + Pyruvate ⇌ 2-(alpha-Hydroxyethyl)thiamine diphosphate + CO2  (inside)
   Genes: PDHE1B or PDHE1A

19. Ethanol + NAD+ <=> Acetaldehyde + NADH + H+, EC 1.1.1.71, 1.1.1.1
   NAD+ + Ethanol ⇌ H+ + Acetaldehyde + NADH  (inside)
   Genes: TGME49_311780

20. Acetaldehyde + NAD+ + H2O <=> Acetate + NADH + H+, EC 1.2.1.5, 1.2.1.3
   H2O + NAD+ + Acetaldehyde ⇌ H+ + Acetate + NADH  (inside)
   Genes: TGME49_288450 or TGME49_264000

21. ATP + Acetate + CoA <=> AMP + Diphosphate + Acetyl-CoA, EC 6.2.1.1
   Acetate + ATP + CoA ⇌ Diphosphate + AMP + Acetyl-CoA  (inside)
   Genes: TGME49_266640 or TGME49_232580

Genes: PGMII, GPM2, GPI, TGME49_266640, TGME49_232580, TGME49_289930, TGME49_289650, PFKII, TGME49_240890, TPI-II, TPI-I, TGME49_321900, TGME49_236050, TGME49_236040, TGME49_265450, PGKII, PGKI, TGME49_205380, TGME49_247510, TGME49_288450, TGME49_264000, TGME49_268850, TGME49_268860, PYKII, PYKI, PDHE1B, PDHE1A, TGME49_311780, GAPDH2, GAPDH1